Methylobacterium_SEED_model (roschlec/phdproject): Reactions with no subsystem (part 3 of 3)
Organism: Methylobacterium radiotolerans
401 reactions and 347 genes.

reaction | equation | compartment | EC | gene rule | PMID
isopentadecanoyl-phosphatidylserine decarboxylase | 2 H+ + Diisopentadecanoylphosphatidylserine <-> CO2 + Diisopentadecanoylphosphatidylethanolamine | cytosol_0 | 4.1.1.65 | fig|6666666.295457.peg.1016 or fig|6666666.295457.peg.342 | -
Biuret amidohydrolase | H2O + H+ + Biuret <-> CO2 + NH3 + Urea | cytosol_0 | 3.5.1.84 | fig|6666666.295457.peg.3090 or fig|6666666.295457.peg.2052 | -
uracil 5 carboxylate carboxy lyase uracil forming | H+ + Uracil 5-carboxylate <-> CO2 + Uracil | cytosol_0 | 4.1.1.66 | fig|6666666.295457.peg.1583 | -
D ribose aldose ketose isomerase | D-Ribose <-> D-Ribulose | cytosol_0 | 5.3.1.20 | fig|6666666.295457.peg.2406 | -
diacylglycerol kinase (n-C18:1) | ATP + 1,2-Diacyl-sn-glycerol dioctadec-11-enoyl <-> ADP + 1,2-dioctadec-11-enoyl-sn-glycerol 3-phosphate | cytosol_0 | 2.7.1.107 | fig|6666666.295457.peg.620 | -
CDP-diacylglycerol synthetase (n-C18:1) | CTP + 1,2-dioctadec-11-enoyl-sn-glycerol 3-phosphate <-> PPi + H+ + CDP-1,2-dioctadec-11-enoylglycerol | cytosol_0 | 2.7.7.41 | fig|6666666.295457.peg.3383 | -
CDP-Diacylglycerol pyrophostatase (n-C18:1) | H2O + CDP-1,2-dioctadec-11-enoylglycerol -> CMP + H+ + 1,2-dioctadec-11-enoyl-sn-glycerol 3-phosphate | cytosol_0 | 3.6.1.26 | fig|6666666.295457.peg.4797 or fig|6666666.295457.peg.4297 | -
Phosphatidylserine syntase (n-C18:1) | L-Serine + CDP-1,2-dioctadec-11-enoylglycerol -> CMP + 2 H+ + phosphatidylserine dioctadec-11-enoyl | cytosol_0 | 2.7.8.8 | fig|6666666.295457.peg.1017 | -
Phosphatidylserine decarboxylase (n-C18:1) | 2 H+ + phosphatidylserine dioctadec-11-enoyl <-> CO2 + phosphatidylethanolamine dioctadec-11-enoyl | cytosol_0 | 4.1.1.65 | fig|6666666.295457.peg.342 or fig|6666666.295457.peg.1016 | -
diacylglycerol kinase (n-C16:0) | ATP + 1,2-Diacyl-sn-glycerol dihexadecanoyl <-> ADP + 1,2-dihexadecanoyl-sn-glycerol 3-phosphate | cytosol_0 | 2.7.1.107 | fig|6666666.295457.peg.620 | -
CDP-diacylglycerol synthetase (n-C16:0) | CTP + 1,2-dihexadecanoyl-sn-glycerol 3-phosphate <-> PPi + H+ + CDP-1,2-dihexadecanoylglycerol | cytosol_0 | 2.7.7.41 | fig|6666666.295457.peg.3383 | -
CDP-Diacylglycerol pyrophostatase (n-C16:0) | H2O + CDP-1,2-dihexadecanoylglycerol -> CMP + H+ + 1,2-dihexadecanoyl-sn-glycerol 3-phosphate | cytosol_0 | 3.6.1.26 | fig|6666666.295457.peg.4797 or fig|6666666.295457.peg.4297 | -
Phosphatidylserine syntase (n-C16:0) | L-Serine + CDP-1,2-dihexadecanoylglycerol -> CMP + 2 H+ + phosphatidylserine dihexadecanoyl | cytosol_0 | 2.7.8.8 | fig|6666666.295457.peg.1017 | -
Phosphatidylserine decarboxylase (n-C16:0) | 2 H+ + phosphatidylserine dihexadecanoyl <-> CO2 + phosphatidylethanolamine dihexadecanoyl | cytosol_0 | 4.1.1.65 | fig|6666666.295457.peg.342 or fig|6666666.295457.peg.1016 | -
FMN-dependent monooxygenase (hexanesulfonate) | O2 + FMNH2 + hexanesulfonate -> H2O + FMN + H+ + Sulfite + hexanal | cytosol_0 | - | fig|6666666.295457.peg.1312 or fig|6666666.295457.peg.4739 | -
14-methyl-trans-pentadec-2-enoyl-ACP:NAD+ oxidoreductase (A-specific) | NADH + H+ + 14-methyl-trans-pentadec-2-enoyl-ACP -> NAD + 14-methyl-pentadecanoyl-ACP | cytosol_0 | 1.3.1.0 | fig|6666666.295457.peg.2630 or fig|6666666.295457.peg.5403 | -
Undecaprenyl-diphospho-N-acetylmuramoyl-(N-acetylglucosamine)- | ATP + NH3 + Undecaprenyl-diphospho-N-acetylmuramoyl-(N-acetylglucosamine)-L-alanyl-D-glutamyl-L-lysyl-D-alanyl-D-alanine -> ADP + Phosphate + H+ + Undecaprenyl-diphospho-N-acetylmuramoyl-(N-acetylglucosamine)-L-alanyl-D-glutaminyl-L-lysyl-D-alanyl-D-alanine | cytosol_0 | 6.3.1.2 | fig|6666666.295457.peg.4704 or fig|6666666.295457.peg.5023 | -
myo Inositol 1 phosphate synthase | Inositol 1-phosphate <-> D-glucose-6-phosphate | cytosol_0 | - | fig|6666666.295457.peg.1286 or fig|6666666.295457.peg.3535 | -
D glucose 6 phosphate aldose ketose isomerase | D-glucose-6-phosphate <-> D-fructose-6-phosphate | cytosol_0 | 5.3.1.9 | fig|6666666.295457.peg.2268 | -
ATP:D-fructose 6-phosphotransferase | ATP + D-Fructose <-> ADP + H+ + D-fructose-6-phosphate | cytosol_0 | 2.7.1.1, 2.7.1.4 | fig|6666666.295457.peg.3470 | -
D mannose 6 phosphate aldose ketose isomerase | D-mannose-6-phosphate <-> D-fructose-6-phosphate | cytosol_0 | 5.3.1.8 | fig|6666666.295457.peg.5038 | -
10-methyl-trans-undec-2-enoyl-ACP:NAD+ oxidoreductase (A-specific) | NADH + H+ + 10-methyl-trans-undec-2-enoyl-ACP -> NAD + 10-methyl-undecanoyl-ACP | cytosol_0 | 1.3.1.0 | fig|6666666.295457.peg.5403 or fig|6666666.295457.peg.2630 | -
6-methyl-trans-hept-2-enoyl-ACP:NAD+ oxidoreductase (A-specific) | NADH + H+ + 6-methyl-trans-hept-2-enoyl-ACP -> NAD + 6-methyl-heptanoyl-ACP | cytosol_0 | 1.3.1.0 | fig|6666666.295457.peg.2630 or fig|6666666.295457.peg.5403 | -
guanylate kinase (GMP:dATP) | H+ + dATP + GMP <-> GDP + dADP | cytosol_0 | - | fig|6666666.295457.peg.3657 | -
rxn03282 | NAD + 5beta-Cholestane-3alpha,7alpha,26-triol <-> NADH + H+ + 3alpha,7alpha-Dihydroxy-5beta-cholestan-26-al | cytosol_0 | 1.1.1.1 | fig|6666666.295457.peg.2561 or fig|6666666.295457.peg.3725 or fig|6666666.295457.peg.3010 or fig|6666666.295457.peg.1391 or fig|6666666.295457.peg.2359 or fig|6666666.295457.peg.421 | -
RNA transcription | -> RNA transcription | cytosol_0 | - | unknown genes and fig|6666666.295457.peg.3393 and fig|6666666.295457.peg.3666 and unknown genes and fig|6666666.295457.peg.3776 and unknown gene and fig|6666666.295457.peg.2152 and fig|6666666.295457.peg.565 and unknown genes and fig|6666666.295457.peg.3777 | -
rxn02260 | ADP + Phosphate + 3-Hydroxypropanoyl-CoA <-> ATP + CoA + H+ + Hydracrylic acid | cytosol_0 | 3.1.2.4, 6.2.1.- | fig|6666666.295457.peg.3721 | -
beta-D-mannoside mannohydrolase | H2O + beta-D-Mannoside <-> D-Mannose + ROH | cytosol_0 | 3.2.1.25 | fig|6666666.295457.peg.188 | -
Lysophospholipase L1 (2-acylglycerophosphotidate, n-C14:1) (periplasm) | H2O + 1-tetradec-7-enoyl-sn-glycerol 3-phosphate -> 2 H+ + Glycerol-3-phosphate + tetradecenoate | cytosol_0 | 3.1.1.5 | fig|6666666.295457.peg.1099 | -
Ferrocytochrome-c:oxygen oxidoreductase | O2 + 4 H+ + 4 Cytochrome c2+ <-> 2 H2O + 4 Cytochrome c3+ | cytosol_0 | 1.7.2.1, 1.9.3.1 | (fig|6666666.295457.peg.33 or fig|6666666.295457.peg.1026) or (fig|6666666.295457.peg.32 or fig|6666666.295457.peg.1025) or fig|6666666.295457.peg.1023 or (fig|6666666.295457.peg.1024 or fig|6666666.295457.peg.28) | -
N-Methylhexanamide amidohydrolase | H2O + N-Methylhexanamide <-> Methanamine + Hexanoate | cytosol_0 | 3.5.1.39 | fig|6666666.295457.peg.2134 | -
thiol-containing-reductant:hydroperoxide oxidoreductase | 2 RSH + ROOH <-> H2O + Alcohol + R-S-S-R | cytosol_0 | 1.11.1.15 | fig|6666666.295457.peg.3854 | -
aminopeptidase | H2O + Ala-Leu -> L-Alanine + L-Leucine | cytosol_0 | 3.4.13.18 | (fig|6666666.295457.peg.578 or fig|6666666.295457.peg.3133) or fig|6666666.295457.peg.549 or fig|6666666.295457.peg.2329 or fig|6666666.295457.peg.3181 or fig|6666666.295457.peg.3519 or fig|6666666.295457.peg.3181 | -
Styrene-oxide isomerase | Styrene oxide <-> alpha-Tolualdehyde | cytosol_0 | 5.3.99.7 | fig|6666666.295457.peg.3060 | -
3-Hydroxy-L-glutamate 1-carboxy-lyase | H+ + 3-Hydroxy-L-glutamate <-> CO2 + GABOB | cytosol_0 | 4.1.1.16 | fig|6666666.295457.peg.1490 | -
Secondary_alcohol:NAD+ oxidoreductase | NAD + Secondary alcohol <-> NADH + H+ + Ketone | cytosol_0 | 1.1.1.1 | fig|6666666.295457.peg.2561 or fig|6666666.295457.peg.3725 or fig|6666666.295457.peg.3010 or fig|6666666.295457.peg.1391 or fig|6666666.295457.peg.2359 or fig|6666666.295457.peg.421 | -
FACOAL170(anteiso) | ATP + CoA + fa12 -> PPi + AMP + fa12coa | cytosol_0 | 6.2.1.3 | fig|6666666.295457.peg.4630 or fig|6666666.295457.peg.1446 or fig|6666666.295457.peg.1789 or fig|6666666.295457.peg.2952 or fig|6666666.295457.peg.551 | -
Protein biosynthesis | -> Protein biosynthesis | cytosol_0 | - | fig|6666666.295457.peg.3091 and fig|6666666.295457.peg.3099 and fig|6666666.295457.peg.3388 and fig|6666666.295457.peg.2186 and unknown gene and fig|6666666.295457.peg.5301 and fig|6666666.295457.peg.2164 and fig|6666666.295457.peg.1890 and fig|6666666.295457.peg.2175 and fig|6666666.295457.peg.2180 and fig|6666666.295457.peg.5298 and fig|6666666.295457.peg.107 and fig|6666666.295457.peg.2243 and fig|6666666.295457.peg.2178 and fig|6666666.295457.peg.2187 and fig|6666666.295457.peg.2161 and fig|6666666.295457.peg.1158 and fig|6666666.295457.peg.2160 and fig|6666666.295457.peg.2183 and fig|6666666.295457.peg.3096 and fig|6666666.295457.peg.930 and fig|6666666.295457.peg.2182 and fig|6666666.295457.peg.131 and fig|6666666.295457.peg.5212 and fig|6666666.295457.peg.3097 and fig|6666666.295457.peg.5300 and fig|6666666.295457.peg.3781 and fig|6666666.295457.peg.472 and unknown gene and fig|6666666.295457.peg.3098 and fig|6666666.295457.peg.2184 and fig|6666666.295457.peg.2167 and fig|6666666.295457.peg.1 and fig|6666666.295457.peg.5248 and fig|6666666.295457.peg.471 and fig|6666666.295457.peg.2188 and fig|6666666.295457.peg.2712 and fig|6666666.295457.peg.4204 and fig|6666666.295457.peg.2185 and fig|6666666.295457.peg.2163 and fig|6666666.295457.peg.1480 and fig|6666666.295457.peg.497 and fig|6666666.295457.peg.2151 and fig|6666666.295457.peg.474 and unknown gene and fig|6666666.295457.peg.2174 and fig|6666666.295457.peg.5011 and fig|6666666.295457.peg.108 and fig|6666666.295457.peg.2168 and fig|6666666.295457.peg.1125 and fig|6666666.295457.peg.5414 and fig|6666666.295457.peg.1984 and fig|6666666.295457.peg.3779 and fig|6666666.295457.peg.1764 and fig|6666666.295457.peg.2162 and fig|6666666.295457.peg.2179 and unknown gene and fig|6666666.295457.peg.1123 and fig|6666666.295457.peg.2166 and fig|6666666.295457.peg.5310 and fig|6666666.295457.peg.3513 and fig|6666666.295457.peg.4248 and fig|6666666.295457.peg.5487 and fig|6666666.295457.peg.946 and fig|6666666.295457.peg.2165 and fig|6666666.295457.peg.2155 and fig|6666666.295457.peg.2169 and fig|6666666.295457.peg.3441 and fig|6666666.295457.peg.4038 and fig|6666666.295457.peg.5449 and fig|6666666.295457.peg.2181 and fig|6666666.295457.peg.2705 and fig|6666666.295457.peg.2154 and fig|6666666.295457.peg.3637 and fig|6666666.295457.peg.1157 and fig|6666666.295457.peg.1708 and fig|6666666.295457.peg.3553 | -
ATP:anthranilate N-adenylyltransferase | ATP + Anthranilate <-> PPi + H+ + N-Adenylylanthranilate | cytosol_0 | 2.7.7.55 | fig|6666666.295457.peg.3481 | -
isohexadecanoyl-Diacylglycerol kinase | ATP + 1,2-Diisohexadecanoyl-sn-glycerol <-> ADP + 1,2-diisohexadecanoyl-sn-glycerol 3-phosphate | cytosol_0 | 2.7.1.107 | fig|6666666.295457.peg.620 | -
isohexadecanoyl-phosphatidate cytidylyltransferase | CTP + 1,2-diisohexadecanoyl-sn-glycerol 3-phosphate <-> PPi + H+ + CDP-1,2-diisohexadecanoylglycerol | cytosol_0 | 2.7.7.41 | fig|6666666.295457.peg.3383 | -
isohexadecanoyl-CDPdiacylglycerol-serine O-phosphatidyltransferase | L-Serine + CDP-1,2-diisohexadecanoylglycerol -> CMP + 2 H+ + Diisohexadecanoylphosphatidylserine | cytosol_0 | 2.7.8.8 | fig|6666666.295457.peg.1017 | -
isohexadecanoyl-phosphatidylserine decarboxylase | 2 H+ + Diisohexadecanoylphosphatidylserine <-> CO2 + Diisohexadecanoylphosphatidylethanolamine | cytosol_0 | 4.1.1.65 | fig|6666666.295457.peg.1016 or fig|6666666.295457.peg.342 | -
Lysophospholipase L2 (2-acylglycerophosphoglycerol, n-C14:1) | H2O + 2-Acyl-sn-glycero-3-phosphoglycerol tetradec-7-enoyl -> H+ + Glycerophosphoglycerol + tetradecenoate | cytosol_0 | 3.1.1.5 | fig|6666666.295457.peg.1099 | -
Adenosine 3 5 bisphosphate 3 phosphohydrolase | H2O + Adenosine 3-5-bisphosphate -> Phosphate + AMP | cytosol_0 | 3.1.3.7 | fig|6666666.295457.peg.3969 | -
FMNH2-dependent monooxygenase (butanesulfonate) | O2 + FMNH2 + butanesulfonate -> H2O + FMN + H+ + Sulfite + Butanal | cytosol_0 | 1.14.14.5 | fig|6666666.295457.peg.1312 or fig|6666666.295457.peg.4739 | -
UDPglucosamine 4-epimerase | UDP-glucosamine <-> UDP-galactosamine | cytosol_0 | 5.1.3.16 | fig|6666666.295457.peg.1201 or fig|6666666.295457.peg.4527 or fig|6666666.295457.peg.1166 or fig|6666666.295457.peg.3351 or fig|6666666.295457.peg.3402 or fig|6666666.295457.peg.1096 or fig|6666666.295457.peg.40 or fig|6666666.295457.peg.1195 | -
3-Phospho-D-glyceroyl phosphate phosphohydrolase | H2O + 1,3-Bisphospho-D-glycerate -> Phosphate + H+ + 3-Phosphoglycerate | cytosol_0 | 3.6.1.7 | fig|6666666.295457.peg.2693 | -
Carbamoyl-phosphate:putrescine carbamoyltransferase | Putrescine + Carbamoylphosphate <-> Phosphate + H+ + N-Carbamoylputrescine | cytosol_0 | 2.1.3.6 | fig|6666666.295457.peg.966 | -
2-Oxoaldehyde:NAD+ 2-oxidoreductase | H2O + NAD + 2-Oxoaldehyde <-> NADH + 2 H+ + 2-Oxo acid | cytosol_0 | 1.2.1.23 | fig|6666666.295457.peg.2076 | -
ATP:erythritol 4-phosphotransferase | ATP + Phycite <-> ADP + D-Erythritol 4-phosphate | cytosol_0 | 2.7.1.27 | fig|6666666.295457.peg.2139 | -
rxn04132 | H2O + 5-Hydroxyisourate -> CO2 + H+ + (R)-Allantoin | cytosol_0 | - | unknown gene | -
ATP:viomycin O-phosphotransferase | ATP + Viomycin <-> ADP + H+ + O-Phosphoviomycin | cytosol_0 | 2.7.1.103 | fig|6666666.295457.peg.620 | -
anteisopentadecanoyl-Diacylglycerol kinase | ATP + 1,2-Dianteisopentadecanoyl-sn-glycerol <-> ADP + 1,2-dianteisopentadecanoyl-sn-glycerol 3-phosphate | cytosol_0 | 2.7.1.107 | fig|6666666.295457.peg.620 | -
anteisopentadecanoyl-phosphatidate cytidylyltransferase | CTP + 1,2-dianteisopentadecanoyl-sn-glycerol 3-phosphate <-> PPi + H+ + CDP-1,2-dianteisopentadecanoylglycerol | cytosol_0 | 2.7.7.41 | fig|6666666.295457.peg.3383 | -
anteisopentadecanoyl-CDPdiacylglycerol-serine O-phosphatidyltransferase | L-Serine + CDP-1,2-dianteisopentadecanoylglycerol -> CMP + 2 H+ + Dianteisopentadecanoylphosphatidylserine | cytosol_0 | 2.7.8.8 | fig|6666666.295457.peg.1017 | -
anteisopentadecanoyl-phosphatidylserine decarboxylase | 2 H+ + Dianteisopentadecanoylphosphatidylserine <-> CO2 + Dianteisopentadecanoylphosphatidylethanolamine | cytosol_0 | 4.1.1.65 | fig|6666666.295457.peg.1016 or fig|6666666.295457.peg.342 | -
Se-Adenosylselenohomocysteine hydrolase | H2O + Se-Adenosylselenohomocysteine <-> Adenosine + Selenohomocysteine | cytosol_0 | 3.3.1.1 | fig|6666666.295457.peg.3958 or fig|6666666.295457.peg.804 | -
L-Serine hydro-lyase (adding homocysteine) | L-Serine + Selenohomocysteine <-> H2O + Selenocystathionine | cytosol_0 | 4.2.1.22 | fig|6666666.295457.peg.1087 | -
L-Lysine-1,6-lactam lactamhydrolase | H2O + L-Lysine 1,6-lactam <-> L-Lysine | cytosol_0 | 3.5.2.11 | fig|6666666.295457.peg.4676 | -
Lysophospholipase L2 (2-acylglycerophosphoethanolamine, n-C14:1) | H2O + 2-Acyl-sn-glycero-3-phosphoethanolamine tetradec-7-enoyl -> H+ + Glycerophosphoethanolamine + tetradecenoate | cytosol_0 | 3.1.1.5 | fig|6666666.295457.peg.1099 | -
NAD+:peptide-diphthamide N-(ADP-D-ribosyl)transferase | NAD + Diphthamide <-> H+ + Nicotinamide + EF-2 N-(ADP-D-ribosyl)diphthamide | cytosol_0 | 2.4.2.36 | fig|6666666.295457.peg.3862 | -
cyclic-imide amidohydrolase (decyclicizing) | H2O + Maleimide <-> H+ + Maleamate | cytosol_0 | 3.5.2.16 | fig|6666666.295457.peg.3880 | -
ATP:protein-L-histidine N(pi)-phosphotransferase | ATP + Protein histidine <-> ADP + H+ + Protein N-pros-phosphohistidine | cytosol_0 | 2.7.13.1 | fig|6666666.295457.peg.2557 or fig|6666666.295457.peg.417 | -
FACOAL140(ISO) | ATP + CoA + fa1 -> PPi + AMP + fa1coa | cytosol_0 | 6.2.1.3 | fig|6666666.295457.peg.1789 or fig|6666666.295457.peg.1446 or fig|6666666.295457.peg.4630 or fig|6666666.295457.peg.551 or fig|6666666.295457.peg.2952 | -
Dimethylallyl-diphosphate:aspulvinone-E dimethylallyltransferase | 2 DMAPP + Aspulvinone E <-> 2 PPi + 2 H+ + Aspulvinone H | cytosol_0 | 2.5.1.35 | fig|6666666.295457.peg.5262 | -
rxn06750 | CMP-N-acetylneuraminate + GM2 <-> CMP + H+ + GD2 | cytosol_0 | 2.4.99.8 | fig|6666666.295457.peg.604 | -
malonate carboxy lyase biotin independentbiotin dependent | H+ + Malonate -> CO2 + Acetate | cytosol_0 | 4.1.1.88, 4.1.1.89 | fig|6666666.295457.peg.169 and fig|6666666.295457.peg.523 and fig|6666666.295457.peg.168 and fig|6666666.295457.peg.170 and unknown gene and fig|6666666.295457.peg.167 and fig|6666666.295457.peg.171 | -
FMNH2-dependent monooxygenase (ethanesulfonate) | O2 + FMNH2 + ethanesulfonate -> H2O + FMN + H+ + Acetaldehyde + Sulfite | cytosol_0 | - | fig|6666666.295457.peg.4739 or fig|6666666.295457.peg.1312 | -
4-methyl-trans-pent-2-enoyl-ACP:NAD+ oxidoreductase (A-specific) | NADH + H+ + 4-methyl-trans-pent-2-enoyl-ACP -> NAD + 4-methyl-pentanoyl-ACP | cytosol_0 | 1.3.1.0 | fig|6666666.295457.peg.5403 or fig|6666666.295457.peg.2630 | -
12-methyl-trans-tridec-2-enoyl-ACP:NAD+ oxidoreductase (A-specific) | NADH + H+ + 12-methyl-trans-tridec-2-enoyl-ACP -> NAD + 12-methyl-tridecanoyl-ACP | cytosol_0 | 1.3.1.0 | fig|6666666.295457.peg.2630 or fig|6666666.295457.peg.5403 | -
[Protein]-L-serine epimerase | Protein serine <-> [Protein]-D-serine | cytosol_0 | 5.1.1.16 | fig|6666666.295457.peg.773 | -
4a-hydroxytetrahydrobiopterin hydro-lyase | 4a-Hydroxytetrahydrobiopterin <-> H2O + Dihydrobiopterin | cytosol_0 | 4.2.1.96 | fig|6666666.295457.peg.2723 | -
FACOAL170(ISO) | ATP + CoA + fa11 -> PPi + AMP + fa11coa | cytosol_0 | 6.2.1.3 | fig|6666666.295457.peg.4630 or fig|6666666.295457.peg.1446 or fig|6666666.295457.peg.1789 or fig|6666666.295457.peg.2952 or fig|6666666.295457.peg.551 | -
cyclic 2,3-diphosphoglycerate synthase | ATP + DPG <-> ADP + Phosphate + H+ + cDPG | cytosol_0 | 4.6.1.- | fig|6666666.295457.peg.2132 | -
CMP N acetylneuraminate alpha N acetylneuraminyl 2 3 beta D galactoside alpha 2 8 N acetylneuraminyltransferase | CMP-N-acetylneuraminate + alpha-N-Acetylneuraminyl-2,3-beta-D-galactosyl-R <-> CMP + H+ + alpha-N-Acetylneuraminyl-2,8-alpha-N-acetylneuraminyl-2,3-beta-D- galactosyl-R | cytosol_0 | 2.4.99.8 | fig|6666666.295457.peg.604 | -
Lysophospholipase L1 (2-acylglycerophosphoethanolamine, n-C18:0) (periplasm) | H2O + H+ + L-2-Lysophosphatidylethanolamine -> Glycerophosphoethanolamine + ocdca | cytosol_0 | 3.1.1.5 | fig|6666666.295457.peg.1099 | -
Acetyl-CoA:chloramphenicol O3-acetyltransferase | Acetyl-CoA + Chloramphenicol <-> CoA + Chloramphenicol 3-acetate | cytosol_0 | 2.3.1.28 | fig|6666666.295457.peg.1845 or fig|6666666.295457.peg.1846 or fig|6666666.295457.peg.5385 | -
S-Methyl-3-phospho-1-thio-D-glycerate phosphohydrolase | H2O + S-Methyl-3-phospho-1-thio-D-glycerate <-> Phosphate + H+ + S-Methyl-1-thio-D-glycerate | cytosol_0 | 3.1.3.14 | fig|6666666.295457.peg.4358 or fig|6666666.295457.peg.2649 | -
Lysolecithin 2,3-acylmutase | 3-Lysolecithin <-> 2-Lysolecithin | cytosol_0 | 5.4.1.1 | fig|6666666.295457.peg.4251 | -
FACOAL150(ISO) | ATP + CoA + fa3 -> PPi + AMP + fa3coa | cytosol_0 | 6.2.1.3 | fig|6666666.295457.peg.1789 or fig|6666666.295457.peg.1446 or fig|6666666.295457.peg.4630 or fig|6666666.295457.peg.551 or fig|6666666.295457.peg.2952 | -
Dihydrolipoamide:NAD+ oxidoreductase | NAD + Dihydrolipoamide <-> NADH + H+ + Lipoamide | cytosol_0 | 1.8.1.4 | (fig|6666666.295457.peg.3661 or fig|6666666.295457.peg.4960) or fig|6666666.295457.peg.916 or (fig|6666666.295457.peg.5491 or fig|6666666.295457.peg.982) | -
2 oxoglutarate dihydrolipoyllysine residue succinyltransferase lipoyllysine 2 oxidoreductase decarboxylating acceptor succinylating | 2-Oxoglutarate + H+ + Lipoamide <-> CO2 + S-Succinyldihydrolipoamide | cytosol_0 | 1.2.4.2 | fig|6666666.295457.peg.4761 | -
UDPgalactose D galactosyl 1 4 beta D glucosyl R beta 1 3 galactosyltransferase | UDP-galactose + D-Galactosyl-1,4-beta-D-glucosyl-R <-> UDP + D-Galactosyl-1,3-beta-D-galactosyl-1,4-beta-D-glucosyl-R | cytosol_0 | 2.4.1.179 | fig|6666666.295457.peg.3372 | -
Lysophospholipase L2 (2-acylglycerophosphotidate, n-C14:1) | H2O + 2-tetradec-7-enoyl-sn-glycerol 3-phosphate -> 2 H+ + Glycerol-3-phosphate + tetradecenoate | cytosol_0 | 3.1.1.5 | fig|6666666.295457.peg.1099 | -
Formylmethanofuran:(NAD) oxidoreductase | H2O + NAD + Formylmethanofuran -> NADH + CO2 + Methanofuran | cytosol_0 | 1.2.99.5 | fig|6666666.295457.peg.518 and fig|6666666.295457.peg.515 and fig|6666666.295457.peg.517 and unknown gene | -
diacylglycerol kinase (n-C12:0) | ATP + 1,2-Diacyl-sn-glycerol didodecanoyl <-> ADP + 1,2-didodecanoyl-sn-glycerol 3-phosphate | cytosol_0 | 2.7.1.107 | fig|6666666.295457.peg.620 | -
CDP-diacylglycerol synthetase (n-C12:0) | CTP + 1,2-didodecanoyl-sn-glycerol 3-phosphate <-> PPi + H+ + CDP-1,2-didodecanoylglycerol | cytosol_0 | 2.7.7.41 | fig|6666666.295457.peg.3383 | -
Phosphatidylserine syntase (n-C12:0) | L-Serine + CDP-1,2-didodecanoylglycerol -> CMP + 2 H+ + phosphatidylserine didodecanoyl | cytosol_0 | 2.7.8.8 | fig|6666666.295457.peg.1017 | -
Phosphatidylserine decarboxylase (n-C12:0) | 2 H+ + phosphatidylserine didodecanoyl <-> CO2 + phosphatidylethanolamine didodecanoyl | cytosol_0 | 4.1.1.65 | fig|6666666.295457.peg.342 or fig|6666666.295457.peg.1016 | -
CDP-Diacylglycerol pyrophostatase (n-C12:0) | H2O + CDP-1,2-didodecanoylglycerol -> CMP + H+ + 1,2-didodecanoyl-sn-glycerol 3-phosphate | cytosol_0 | 3.6.1.26 | fig|6666666.295457.peg.4297 or fig|6666666.295457.peg.4797 | -
FMNH2-dependent monooxygenase | O2 + FMNH2 + Isethionate -> H2O + FMN + H+ + Sulfite + Glycolaldehyde | cytosol_0 | 1.14.14.5 | fig|6666666.295457.peg.4739 or fig|6666666.295457.peg.1312 | -
8-methyl-trans-non-2-enoyl-ACP:NAD+ oxidoreductase (A-specific) | NADH + H+ + 8-methyl-trans-non-2-enoyl-ACP -> NAD + 8-methyl-nonanoyl-ACP | cytosol_0 | 1.3.1.0 | fig|6666666.295457.peg.5403 or fig|6666666.295457.peg.2630 | -
Undecaprenyl-diphospho-N-acetylmuramoyl-(N-acetylglucosamine)- | ATP + NH3 + Undecaprenyl-diphospho-N-acetylmuramoyl--N-acetylglucosamine-L-ala-D-glu-meso-2-6-diaminopimeloyl-D-ala-D-ala -> ADP + Phosphate + H+ + Undecaprenyl-diphospho-N-acetylmuramoyl-(N-acetylglucosamine)-L-alanyl-D-glutaminyl-meso-2,6-diaminopimeloyl-D-alanyl-D-alanine | cytosol_0 | 6.3.1.2 | fig|6666666.295457.peg.5023 or fig|6666666.295457.peg.4704 | -
adenylate kinase (Inorganic triphosphate) | AMP + Triphosphate <-> ADP + PPi | cytosol_0 | - | fig|6666666.295457.peg.2158 | -
rxn00847 | Pyrroloquinoline-quinone + Methanol -> Formaldehyde + PQQH2 | cytosol_0 | 1.1.99.8 | fig|6666666.295457.peg.501 or fig|6666666.295457.peg.1898 or fig|6666666.295457.peg.4125 | -
formaldehyde:NAD+ oxidoreductase (mycothiol-formylating) | NAD + Formaldehyde + Mycothiol <-> NADH + H+ + S-Formylmycothiol | cytosol_0 | 1.2.1.-, 1.2.1.66 | fig|6666666.295457.peg.122 | -
2 dehydropantoate formaldehyde lyase 3 methyl 2 oxobutanoate forming | 2-Dehydropantoate <-> Formaldehyde + 3-Methyl-2-oxobutanoate | cytosol_0 | 2.1.2.11, 4.1.2.12 | fig|6666666.295457.peg.5473 | -
rxn04133 | H2O + 5-Hydroxyisourate -> CO2 + H+ + Allantoin | cytosol_0 | - | unknown gene | -
Acetamide amidohydrolase | H2O + Acetamide -> NH3 + Acetate | cytosol_0 | 3.5.1.4 | fig|6666666.295457.peg.5382 or fig|6666666.295457.peg.4334 | -
Cyanoglycoside glucohydrolase | H2O + Cyanoglycoside <-> D-Glucose + Cyanohydrin | cytosol_0 | 3.2.1.21 | fig|6666666.295457.peg.188 | -
D-Glucose-1-phosphate:D-glucose-1-phosphate 6-phosphotransferase | 2 H+ + 2 Glucose-1-phosphate <-> D-Glucose + D-glucose-1,6-biphosphate | cytosol_0 | 2.7.1.41 | fig|6666666.295457.peg.1631 | -
D glucose aldose ketose isomerase | D-Glucose <-> D-Fructose | cytosol_0 | 5.3.1.5 | fig|6666666.295457.peg.2268 | -
Amylomaltase (maltohexaose) | Maltose + Maltohexaose <-> D-Glucose + Maltoheptaose | cytosol_0 | 2.4.1.25 | fig|6666666.295457.peg.1566 | -
hydrogen peroxide reductase (thioredoxin) | H2O2 + trdrd -> 2 H2O + trdox | cytosol_0 | 1.11.1.- | fig|6666666.295457.peg.3317 | -
ATP:D-arabinose 5-phosphotransferase | ATP + D-Arabinose <-> ADP + H+ + D-Arabinose5-phosphate | cytosol_0 | 2.7.1.54 | fig|6666666.295457.peg.54 | -
protein dithiol NADP plus oxidoreductase | NADP + Protein dithiol <-> NADPH + H+ + Protein disulfide | cytosol_0 | 1.8.1.8 | fig|6666666.295457.peg.2299 | -
Ferredoxin:NADP+ oxidoreductase | NADP + H+ + Reducedferredoxin <-> NADPH + Oxidizedferredoxin | cytosol_0 | 1.18.1.2 | fig|6666666.295457.peg.1770 | -
trans-Octodec-2-enoyl-ACP:NAD+ oxidoreductase (A-specific) | NADH + H+ + trans-Octodec-2-enoyl-ACP -> NAD + Octodecanoyl-ACP | cytosol_0 | 1.3.1.0 | fig|6666666.295457.peg.5403 or fig|6666666.295457.peg.2630 | -
2-Methylpropanoyl-CoA:oxygen 2,3-oxidoreductase | O2 + 2 Isobutyryl-CoA -> 2 H2O + 2 Methacrylyl-CoA | cytosol_0 | 1.3.99.2 | fig|6666666.295457.peg.3197 | -
isotetradecanoyl-Diacylglycerol kinase | ATP + 1,2-Diisotetradecanoyl-sn-glycerol <-> ADP + 1,2-diisotetradecanoyl-sn-glycerol 3-phosphate | cytosol_0 | 2.7.1.107 | fig|6666666.295457.peg.620 | -
isotetradecanoyl-phosphatidate cytidylyltransferase | CTP + 1,2-diisotetradecanoyl-sn-glycerol 3-phosphate <-> PPi + H+ + CDP-1,2-diisotetradecanoylglycerol | cytosol_0 | 2.7.7.41 | fig|6666666.295457.peg.3383 | -
isotetradecanoyl-CDPdiacylglycerol-serine O-phosphatidyltransferase | L-Serine + CDP-1,2-diisotetradecanoylglycerol -> CMP + 2 H+ + Diisotetradecanoylphosphatidylserine | cytosol_0 | 2.7.8.8 | fig|6666666.295457.peg.1017 | -
isotetradecanoyl-phosphatidylserine decarboxylase | 2 H+ + Diisotetradecanoylphosphatidylserine <-> CO2 + Diisotetradecanoylphosphatidylethanolamine | cytosol_0 | 4.1.1.65 | fig|6666666.295457.peg.342 or fig|6666666.295457.peg.1016 | -
rxn06759 | CMP-N-acetylneuraminate + GM1 <-> CMP + H+ + GD1b | cytosol_0 | 2.4.99.8 | fig|6666666.295457.peg.604 | -
Pentanamide amidohydrolase | H2O + Valeramide <-> NH3 + Valerate | cytosol_0 | 3.5.1.50 | fig|6666666.295457.peg.4478 | -
S-Alkyl-L-cysteine S-oxide alkyl-sulfenate-lyase | S-Alkyl-L-cysteine S-oxide <-> Dehydroalanine + Alkyl sulfenate | cytosol_0 | 4.4.1.4 | fig|6666666.295457.peg.2126 | -
3-Hydroxy-2-methylpropanoyl-CoA hydrolase | H2O + 3-Hydroxyisobutyryl-CoA <-> CoA + 2 H+ + 3-Hydroxyisobutyrate | cytosol_0 | 3.1.2.4 | fig|6666666.295457.peg.3721 | -
3-Hydroxy-2-methylpropanoate:NAD+ oxidoreductase | NAD + 3-Hydroxyisobutyrate <-> NADH + H+ + 3-Oxo-2-methylpropanoate | cytosol_0 | 1.1.1.31 | fig|6666666.295457.peg.3720 or (fig|6666666.295457.peg.1323 or fig|6666666.295457.peg.6 or fig|6666666.295457.peg.1046 or fig|6666666.295457.peg.2843) or fig|6666666.295457.peg.3720 | -
2-Methyl-3-oxopropanoate:NAD+ oxidoreductase (CoA-propanoylating) | NAD + CoA + 3-Oxo-2-methylpropanoate <-> NADH + CO2 + Propionyl-CoA | cytosol_0 | 1.2.1.27 | fig|6666666.295457.peg.3723 | -
diacylglycerol kinase (n-C14:0) | ATP + 1,2-Diacyl-sn-glycerol ditetradecanoyl <-> ADP + 1,2-ditetradecanoyl-sn-glycerol 3-phosphate | cytosol_0 | 2.7.1.107 | fig|6666666.295457.peg.620 | -
CDP-diacylglycerol synthetase (n-C14:0) | CTP + 1,2-ditetradecanoyl-sn-glycerol 3-phosphate <-> PPi + H+ + CDP-1,2-ditetradecanoylglycerol | cytosol_0 | 2.7.7.41 | fig|6666666.295457.peg.3383 | -
Phosphatidylserine syntase (n-C14:0) | L-Serine + CDP-1,2-ditetradecanoylglycerol -> CMP + 2 H+ + phosphatidylserine ditetradecanoyl | cytosol_0 | 2.7.8.8 | fig|6666666.295457.peg.1017 | -
Phosphatidylserine decarboxylase (n-C14:0) | 2 H+ + phosphatidylserine ditetradecanoyl <-> CO2 + phosphatidylethanolamine ditetradecanoyl | cytosol_0 | 4.1.1.65 | fig|6666666.295457.peg.1016 or fig|6666666.295457.peg.342 | -
CDP-Diacylglycerol pyrophostatase (n-C14:0) | H2O + CDP-1,2-ditetradecanoylglycerol -> CMP + H+ + 1,2-ditetradecanoyl-sn-glycerol 3-phosphate | cytosol_0 | 3.6.1.26 | fig|6666666.295457.peg.4797 or fig|6666666.295457.peg.4297 | -
4-(phosphonooxy)threonine:NAD oxidoreductase | NAD + 4-(Phosphonooxy)-threonine <-> NADH + CO2 + 3-Amino-2-oxopropyl phosphate | cytosol_0 | 1.1.1.262 | fig|6666666.295457.peg.545 or fig|6666666.295457.peg.4553 | -
diacylglycerol kinase (n-C16:1) | ATP + 1,2-Diacyl-sn-glycerol dihexadec-9-enoyl <-> ADP + 1,2-dihexadec-9-enoyl-sn-glycerol 3-phosphate | cytosol_0 | 2.7.1.107 | fig|6666666.295457.peg.620 | -
CDP-diacylglycerol synthetase (n-C16:1) | CTP + 1,2-dihexadec-9-enoyl-sn-glycerol 3-phosphate <-> PPi + H+ + CDP-1,2-dihexadec-9-enoylglycerol | cytosol_0 | 2.7.7.41 | fig|6666666.295457.peg.3383 | -
Phosphatidylserine syntase (n-C16:1) | L-Serine + CDP-1,2-dihexadec-9-enoylglycerol -> CMP + 2 H+ + phosphatidylserine dihexadec-9-enoyl | cytosol_0 | 2.7.8.8 | fig|6666666.295457.peg.1017 | -
Phosphatidylserine decarboxylase (n-C16:1) | 2 H+ + phosphatidylserine dihexadec-9-enoyl <-> CO2 + phosphatidylethanolamine dihexadec-9enoyl | cytosol_0 | 4.1.1.65 | fig|6666666.295457.peg.342 or fig|6666666.295457.peg.1016 | -
CDP-Diacylglycerol pyrophostatase (n-C16:1) | H2O + CDP-1,2-dihexadec-9-enoylglycerol -> CMP + H+ + 1,2-dihexadec-9-enoyl-sn-glycerol 3-phosphate | cytosol_0 | 3.6.1.26 | fig|6666666.295457.peg.4297 or fig|6666666.295457.peg.4797 | -
2C methyl D erythritol 2 4 cyclodiphosphate dehydratase | NADH + H+ + 2-C-methyl-D-erythritol2-4-cyclodiphosphate -> NAD + H2O + 1-Hydroxy-2-methyl-2-butenyl 4-diphosphate | cytosol_0 | - | unknown gene | -
LPS heptose kinase I (LPS core synthesis) | heptosyl-heptosyl-kdo2-lipidA + ATP -> phospho-heptosyl-heptosyl-kdo2-lipidA + ADP + 4 H+ | cytosol_0 | - | unknown gene | -
heptosyltransferase III (LPS core synthesis) | ADP-L-glycero-D-manno-heptose + phospho-heptosyl-heptosyl-kdo2-lipidA -> heptosyl-phospho-heptosyl-heptosyl-kdo2-lipidA + ADP | cytosol_0 | - | unknown gene | -
LPS heptose kinase II (LPS core synthesis) | ATP + heptosyl-phospho-heptosyl-heptosyl-kdo2-lipidA -> phospho-heptosyl-phospho-heptosyl-heptosyl-kdo2-lipidA + ADP + H+ | cytosol_0 | - | unknown gene | -
3-deoxy-D-manno-octulosonic acid transferase III (LPS core biosynthesis) | CMP-KDO + phospho-heptosyl-phospho-heptosyl-heptosyl-kdo2-lipidA -> H+ + kdo-phospho-heptosyl-phospho-heptosyl-heptosyl-kdo2-lipidA + CMP | cytosol_0 | - | unknown gene | -
rhamnosyltransferase I (LPS core biosynthesis) | dTDP-rhamnose + 4 H+ + kdo-phospho-heptosyl-phospho-heptosyl-heptosyl-kdo2-lipidA -> inner core oligosaccharide lipid A + dTDP | cytosol_0 | - | unknown gene | -
glucosyltransferase I (LPS core synthesis) | inner core oligosaccharide lipid A + UDP-glucose -> UDP + glucosyl-inner core oligosaccharide lipid A + 4 H+ | cytosol_0 | - | unknown gene | -
galactosyltransferase I (LPS core synthesis) | UDP-glucose + glucosyl-inner core oligosaccharide lipid A -> galactosyl-glucosyl-inner core oligosaccharide lipid A + UDP | cytosol_0 | - | unknown gene | -
glucosyltransferase II (LPS core synthesis) | galactosyl-glucosyl-inner core oligosaccharide lipid A + UDP-glucose -> glucosyl-galactosyl-glucosyl-inner core oligosaccharide lipid A + UDP | cytosol_0 | - | unknown gene | -
glucosyltransferase III (LPS core synthesis) | glucosyl-galactosyl-glucosyl-inner core oligosaccharide lipid A + UDP-glucose -> UDP + glucosyl-glucosyl-galactosyl-glucosyl-inner core oligosaccharide lipid A | cytosol_0 | - | unknown gene | -
heptosyltransferase IV (LPS core synthesis) | glucosyl-glucosyl-galactosyl-glucosyl-inner core oligosaccharide lipid A + ADP-L-glycero-D-manno-heptose -> ADP + core oligosaccharide lipid A | cytosol_0 | - | unknown gene | -
2-octaprenyl-6-methoxyphenol hydroxylase | 2-Octaprenyl-6-methoxyphenol + O2 -> 2-Octaprenyl-6-methoxy-1,4-benzoquinone + H2O | cytosol_0 | - | unknown gene | -
2-octaprenylphenol hydroxylase | O2 + 2 2-Octaprenylphenol -> 2 2-Octaprenyl-6-hydroxyphenol | cytosol_0 | - | unknown gene | -
trans-hexaprenyltranstransferase | Isopentenyldiphosphate + all-trans-Hexaprenyl diphosphate -> all-trans-Heptaprenyl diphosphate + PPi + H+ | cytosol_0 | 2.5.1.-, 2.5.1.30 | unknown gene | -
Malonyl-CoA:anthranilate N-malonyltransferase | Malonyl-CoA + Anthranilate <-> CoA + N-Malonylanthranilate | cytosol_0 | 2.3.1.113 | fig|6666666.295457.peg.4033 | -
L-Serine hydro-lyase (adding homocysteine) | L-Serine + Homocysteine <-> H2O + Cystathionine | cytosol_0 | 4.2.1.22 | fig|6666666.295457.peg.1087 or fig|6666666.295457.peg.1087 | -
Cystathionine L-homocysteine-lyase (deaminating) | H2O + Cystathionine -> NH3 + Pyruvate + Homocysteine | cytosol_0 | 4.4.1.8 | fig|6666666.295457.peg.2126 | -
Branched chain acyl CoA dehydrogenase | FADH2 + Tiglyl-CoA -> FAD + H+ + 2-Methylbutyryl-CoA | cytosol_0 | 1.3.99.12 | fig|6666666.295457.peg.3722 | -
(S)-2-methylbutanoyl-CoA:oxygen 2,3-oxidoreductase | O2 + 2 2-Methylbutyryl-CoA -> 2 H2O + 2 Tiglyl-CoA | cytosol_0 | 1.3.99.2 | fig|6666666.295457.peg.3197 | -
biotin-carboxyl-carrier-protein:carbon-dioxide ligase (ADP-forming) | ATP + H2CO3 + Holo-[carboxylase] <-> ADP + Phosphate + H+ + Carboxybiotin-carboxyl-carrier protein | cytosol_0 | 6.3.4.14 | fig|6666666.295457.peg.2653 and fig|6666666.295457.peg.2652 and unknown genes | -
Acetyl-CoA:carbon-dioxide ligase (ADP-forming) | Acetyl-CoA + Carboxybiotin-carboxyl-carrier protein -> Malonyl-CoA + Holo-[carboxylase] | cytosol_0 | 6.4.1.2 | fig|6666666.295457.peg.1828 and fig|6666666.295457.peg.3320 | -
glycogen synthase (ADPGlc) | ADPglucose + glycogen(n-1) <-> ADP + Glycogen | cytosol_0 | 2.4.1.21 | fig|6666666.295457.peg.1562 | -
1 4 alpha glucan branching enzyme | Phosphate + Glycogen <-> Glucose-1-phosphate + glycogen(n-1) | cytosol_0 | - | fig|6666666.295457.peg.1560 | -